# Phosphatidylinositol N-acetylglucosaminyltransferase subunit A (gene PIGA, UniProt P37287, HMDBP00941, locus Xp22.1); also called GlcNAc-PI synthesis protein, PIG-A, Phosphatidylinositol-glycan biosynthesis class A protein (part 1 of 2)

Organism: Homo sapiens
Type: enzyme
EC: 2.4.1.198
Location: Endoplasmic reticulum membrane; Single-pass membrane protein
General function: Involved in biosynthetic process
Specific function: Necessary for the synthesis of N-acetylglucosaminyl-phosphatidylinositol, the very early intermediate in GPI-anchor biosynthesis.
Domains: Glycos_transf_1 (PF00534), PIGA (PF08288)

## Reactions
Uridine diphosphate-N-acetylglucosamine + 1-phosphatidyl-1D-myo-inositol = Uridine 5'-diphosphate + 6-(N-acetyl-alpha-D-glucosaminyl)-1-phosphatidyl-1D-myo-inositol (experimental data)
UDP-N-acetyl-D-glucosamine + 1-Phosphatidyl-D-myo-inositol = UDP+ (experimental data; R05916)

## Associated metabolites
Phosphatidylinositol-3,4,5-trisphosphate; PI(16:0/16:0); PI(16:0/16:1(9Z)); PI(16:0/16:2(9Z,12Z)); PI(16:0/18:0); PI(16:0/18:1(11Z)); PI(16:0/18:1(9Z)); PI(16:0/18:2(9Z,12Z)); PI(16:0/20:0); PI(16:0/20:2(11Z,14Z)); PI(16:0/20:3(5Z,8Z,11Z)); PI(16:0/20:3(8Z,11Z,14Z)); PI(16:0/20:4(5Z,8Z,11Z,14Z)); PI(16:0/20:4(8Z,11Z,14Z,17Z)); PI(16:0/22:2(13Z,16Z)); PI(16:0/22:3(10Z,13Z,16Z)); PI(16:0/22:4(10Z,13Z,16Z,19Z)); PI(16:0/22:4(7Z,10Z,13Z,16Z)); PI(16:0/22:5(4Z,7Z,10Z,13Z,16Z)); PI(16:0/22:5(7Z,10Z,13Z,16Z,19Z)); PI(16:1(9Z)/16:0); PI(16:1(9Z)/16:1(9Z)); PI(16:1(9Z)/18:0); PI(16:1(9Z)/18:1(11Z)); PI(16:1(9Z)/18:1(9Z)); PI(16:2(9Z,12Z)/16:0); PI(16:2(9Z,12Z)/18:0); PI(16:2(9Z,12Z)/22:3(10Z,13Z,16Z)); PI(18:0/16:0); PI(18:0/16:1(9Z)); PI(18:0/16:2(9Z,12Z)); PI(18:0/18:0); PI(18:0/18:2(9Z,12Z)); PI(18:0/18:3(6Z,9Z,12Z)); PI(18:0/18:3(9Z,12Z,15Z)); PI(18:0/20:2(11Z,14Z)); PI(18:0/20:3(5Z,8Z,11Z)); PI(18:0/20:3(8Z,11Z,14Z)); PI(18:0/20:4(5Z,8Z,11Z,14Z)); PI(18:0/20:4(8Z,11Z,14Z,17Z)); PI(18:0/22:4(10Z,13Z,16Z,19Z)); PI(18:0/22:4(7Z,10Z,13Z,16Z)); PI(18:0/22:5(4Z,7Z,10Z,13Z,16Z)); PI(18:0/22:5(7Z,10Z,13Z,16Z,19Z)); PI(18:0/22:6(4Z,7Z,10Z,13Z,16Z,19Z)); PI(18:1(11Z)/16:0); PI(18:1(11Z)/16:1(9Z)); PI(18:1(11Z)/18:1(11Z)); PI(18:1(11Z)/18:1(9Z)); PI(18:1(11Z)/18:2(9Z,12Z)); PI(18:1(11Z)/18:3(6Z,9Z,12Z)); PI(18:1(11Z)/18:3(9Z,12Z,15Z)); PI(18:1(11Z)/20:1(11Z)); PI(18:1(11Z)/20:3(5Z,8Z,11Z)); PI(18:1(11Z)/20:3(8Z,11Z,14Z)); PI(18:1(11Z)/20:4(5Z,8Z,11Z,14Z)); PI(18:1(11Z)/20:4(8Z,11Z,14Z,17Z)); PI(18:1(9Z)/16:0); PI(18:1(9Z)/16:1(9Z)); PI(18:1(9Z)/18:1(11Z)); PI(18:1(9Z)/18:1(9Z)); PI(18:1(9Z)/18:2(9Z,12Z)); PI(18:1(9Z)/18:3(6Z,9Z,12Z)); PI(18:1(9Z)/18:3(9Z,12Z,15Z)); PI(18:1(9Z)/20:1(11Z)); PI(18:1(9Z)/20:3(5Z,8Z,11Z)); PI(18:1(9Z)/20:3(8Z,11Z,14Z)); PI(18:1(9Z)/20:4(5Z,8Z,11Z,14Z)); PI(18:1(9Z)/20:4(8Z,11Z,14Z,17Z)); PI(18:2(9Z,12Z)/16:0); PI(18:2(9Z,12Z)/18:0); PI(18:2(9Z,12Z)/18:1(11Z)); PI(18:2(9Z,12Z)/18:1(9Z)); PI(18:2(9Z,12Z)/18:2(9Z,12Z)); PI(18:2(9Z,12Z)/20:0); PI(18:2(9Z,12Z)/20:1(11Z)); PI(18:2(9Z,12Z)/20:2(11Z,14Z)); PI(18:2(9Z,12Z)/20:3(5Z,8Z,11Z)); PI(18:2(9Z,12Z)/20:3(8Z,11Z,14Z)); PI(18:2(9Z,12Z)/22:2(13Z,16Z)); PI(18:2(9Z,12Z)/22:3(10Z,13Z,16Z)); PI(18:3(6Z,9Z,12Z)/18:0); PI(18:3(6Z,9Z,12Z)/18:1(11Z)); PI(18:3(6Z,9Z,12Z)/18:1(9Z)); PI(18:3(6Z,9Z,12Z)/22:3(10Z,13Z,16Z)); PI(18:3(9Z,12Z,15Z)/18:0); PI(18:3(9Z,12Z,15Z)/18:1(11Z)); PI(18:3(9Z,12Z,15Z)/18:1(9Z)); PI(18:3(9Z,12Z,15Z)/22:3(10Z,13Z,16Z)); PI(20:0/16:0); PI(20:0/18:2(9Z,12Z)); PI(20:0/20:3(8Z,11Z,14Z)); PI(20:0/20:4(5Z,8Z,11Z,14Z)); PI(20:1(11Z)/18:1(11Z)); PI(20:1(11Z)/18:1(9Z)); PI(20:1(11Z)/18:2(9Z,12Z)); PI(20:1(11Z)/20:4(5Z,8Z,11Z,14Z)); PI(20:1(11Z)/20:4(8Z,11Z,14Z,17Z)); PI(20:2(11Z,14Z)/16:0); PI(20:2(11Z,14Z)/18:0); PI(20:2(11Z,14Z)/18:2(9Z,12Z)); PI(20:2(11Z,14Z)/20:2(11Z,14Z)); PI(20:3(5Z,8Z,11Z)/16:0); PI(20:3(5Z,8Z,11Z)/18:0); PI(20:3(5Z,8Z,11Z)/18:1(11Z)); PI(20:3(5Z,8Z,11Z)/18:1(9Z)); PI(20:3(5Z,8Z,11Z)/18:2(9Z,12Z)); PI(20:3(5Z,8Z,11Z)/20:3(5Z,8Z,11Z)); PI(20:3(5Z,8Z,11Z)/20:3(8Z,11Z,14Z)); PI(20:3(8Z,11Z,14Z)/16:0); PI(20:3(8Z,11Z,14Z)/18:0); PI(20:3(8Z,11Z,14Z)/18:1(11Z)); PI(20:3(8Z,11Z,14Z)/18:1(9Z)); PI(20:3(8Z,11Z,14Z)/18:2(9Z,12Z)); PI(20:3(8Z,11Z,14Z)/20:3(5Z,8Z,11Z)); PI(20:3(8Z,11Z,14Z)/20:3(8Z,11Z,14Z)); PI(20:4(5Z,8Z,11Z,14Z)/16:0); PI(20:4(5Z,8Z,11Z,14Z)/18:0); PI(20:4(5Z,8Z,11Z,14Z)/18:1(11Z)); PI(20:4(5Z,8Z,11Z,14Z)/18:1(9Z)); PI(20:4(5Z,8Z,11Z,14Z)/20:0); PI(20:4(5Z,8Z,11Z,14Z)/20:1(11Z)); PI(20:4(8Z,11Z,14Z,17Z)/16:0); PI(20:4(8Z,11Z,14Z,17Z)/18:0); PI(20:4(8Z,11Z,14Z,17Z)/18:1(11Z)); PI(20:4(8Z,11Z,14Z,17Z)/18:1(9Z)); PI(20:4(8Z,11Z,14Z,17Z)/20:0); PI(20:4(8Z,11Z,14Z,17Z)/20:1(11Z)); PI(22:2(13Z,16Z)/16:0); PI(22:2(13Z,16Z)/18:2(9Z,12Z)); PI(22:3(10Z,13Z,16Z)/16:0); PI(22:3(10Z,13Z,16Z)/16:2(9Z,12Z)); PI(22:3(10Z,13Z,16Z)/18:2(9Z,12Z)); PI(22:3(10Z,13Z,16Z)/18:3(6Z,9Z,12Z)); PI(22:3(10Z,13Z,16Z)/18:3(9Z,12Z,15Z)); PI(22:4(10Z,13Z,16Z,19Z)/16:0); PI(22:4(10Z,13Z,16Z,19Z)/18:0); PI(22:4(7Z,10Z,13Z,16Z)/16:0); PI(22:4(7Z,10Z,13Z,16Z)/18:0); PI(22:5(4Z,7Z,10Z,13Z,16Z)/16:0); PI(22:5(4Z,7Z,10Z,13Z,16Z)/18:0); PI(22:5(7Z,10Z,13Z,16Z,19Z)/16:0); PI(22:5(7Z,10Z,13Z,16Z,19Z)/18:0); PI(22:6(4Z,7Z,10Z,13Z,16Z,19Z)/18:0); PIP(16:0/22:4(10Z,13Z,16Z,19Z)); PIP(16:0/18:0); PIP(16:0/18:1(11Z)); PIP[3'](16:0/18:1(9Z)); PIP(16:0/18:2(9Z,12Z)); PIP(16:0/20:1(11Z)); PIP(16:0/20:2(11Z,14Z)); PIP(16:0/20:3(5Z,8Z,11Z)); PIP(16:0/20:3(8Z,11Z,14Z)); PIP(16:0/20:4(5Z,8Z,11Z,14Z)); PIP(16:0/20:4(8Z,11Z,14Z,17Z)); PIP(16:0/22:2(13Z,16Z)); PIP(16:0/22:4(7Z,10Z,13Z,16Z)); PIP(16:0/22:5(4Z,7Z,10Z,13Z,16Z)); PIP(16:0/22:5(7Z,10Z,13Z,16Z,19Z)); PIP(16:1(9Z)/16:1(9Z)); PIP(16:1(9Z)/18:0); PIP(16:1(9Z)/18:1(11Z)); PIP(16:1(9Z)/18:1(9Z)); PIP(16:2(9Z,12Z)/16:0); PIP(16:2(9Z,12Z)/18:0); PIP(16:2(9Z,12Z)/22:3(10Z,13Z,16Z)); PIP(18:0/16:0); PIP(18:0/16:1(9Z)); PIP(18:0/16:2(9Z,12Z)); PIP(18:0/18:1(11Z)); PIP(18:0/18:1(9Z)); PIP(18:0/18:2(9Z,12Z)); PIP(18:0/18:3(6Z,9Z,12Z)); PIP(18:0/18:3(9Z,12Z,15Z)); PIP(18:0/20:3(5Z,8Z,11Z)); PIP(18:0/20:3(8Z,11Z,14Z)); PIP(18:0/20:4(5Z,8Z,11Z,14Z)); PIP(18:0/20:4(8Z,11Z,14Z,17Z)); PIP(18:1(11Z)/16:0); PIP(18:1(11Z)/16:1(9Z)); PIP(18:1(11Z)/18:0); PIP(18:1(11Z)/18:1(11Z)); PIP(18:1(11Z)/18:1(9Z)); PIP(18:1(11Z)/18:2(9Z,12Z)); PIP(18:1(11Z)/18:3(6Z,9Z,12Z)); PIP(18:1(11Z)/20:3(5Z,8Z,11Z)); PIP(18:1(11Z)/20:3(8Z,11Z,14Z)); PIP(18:1(11Z)/20:4(5Z,8Z,11Z,14Z)); PIP(18:1(11Z)/20:4(8Z,11Z,14Z,17Z)); PIP(18:1(15Z)/20:1(11Z)); PIP(18:1(9Z)/16:0); PIP(18:1(9Z)/16:1(9Z)); PIP(18:1(9Z)/18:0); PIP(18:1(9Z)/18:1(11Z)); PIP(18:1(9Z)/18:1(9Z)); PIP(18:1(9Z)/18:2(9Z,12Z)); PIP(18:1(9Z)/20:1(11Z)); PIP(18:1(9Z)/20:3(5Z,8Z,11Z)); PIP(18:1(9Z)/20:3(8Z,11Z,14Z)); PIP(18:1(9Z)/20:4(5Z,8Z,11Z,14Z)); PIP(18:1(9Z)/20:4(8Z,11Z,14Z,17Z)); PIP(18:1(9Z)/18:3(6Z,9Z,12Z)); PIP(18:2(9Z,12Z)/16:0); PIP(18:2(9Z,12Z)/18:0); PIP(18:2(9Z,12Z)/18:1(11Z)); PIP(18:2(9Z,12Z)/18:1(9Z)); PIP(18:2(9Z,12Z)/18:2(9Z,12Z)); PIP(18:2(9Z,12Z)/20:0); PIP(18:2(9Z,12Z)/20:1(11Z)); PIP(18:2(9Z,12Z)/20:2(11Z,14Z)); PIP(18:2(9Z,12Z)/20:3(5Z,8Z,11Z)); PIP(18:2(9Z,12Z)/20:3(8Z,11Z,14Z)); PIP(18:3(6Z,9Z,12Z)/18:0); PIP(18:3(6Z,9Z,12Z)/18:1(11Z)); PIP(18:3(6Z,9Z,12Z)/18:1(9Z)); PIP(18:3(9Z,12Z,15Z)/18:0); PIP(20:0/18:2(9Z,12Z)); PIP(20:1(11Z)/16:0); PIP(20:1(11Z)/18:1(11Z)); PIP(20:1(11Z)/18:1(9Z)); PIP(20:1(11Z)/18:2(9Z,12Z)); PIP(20:2(11Z,14Z)/18:0); PIP(20:2(11Z,14Z)/16:0); PIP(20:2(11Z,14Z)/18:2(9Z,12Z)); PIP(20:3(5Z,8Z,11Z)/16:0); PIP(20:3(5Z,8Z,11Z)/18:0); PIP(20:3(5Z,8Z,11Z)/18:1(11Z)); PIP(20:3(5Z,8Z,11Z)/18:1(9Z)); PIP(20:3(5Z,8Z,11Z)/18:2(9Z,12Z)); PIP(20:3(8Z,11Z,14Z)/16:0); PIP(20:3(8Z,11Z,14Z)/18:0); PIP(20:3(8Z,11Z,14Z)/18:1(11Z)); PIP(20:3(8Z,11Z,14Z)/18:1(9Z)); PIP(20:3(8Z,11Z,14Z)/18:2(9Z,12Z)); PIP(20:4(5Z,8Z,11Z,14Z)/16:0); PIP(20:4(5Z,8Z,11Z,14Z)/18:0); PIP(20:4(5Z,8Z,11Z,14Z)/18:1(11Z)); PIP(20:4(5Z,8Z,11Z,14Z)/18:1(9Z)); PIP(20:4(8Z,11Z,14Z,17Z)/16:0); PIP(20:4(8Z,11Z,14Z,17Z)/18:0); PIP(20:4(8Z,11Z,14Z,17Z)/18:1(11Z)); PIP(20:4(8Z,11Z,14Z,17Z)/18:1(9Z)); PIP(22:2(13Z,16Z)/16:0); PIP(22:3(10Z,13Z,16Z)/16:2(9Z,12Z)); PIP(22:4(10Z,13Z,16Z,19Z)/16:0); PIP(22:4(7Z,10Z,13Z,16Z)/16:0); PIP(22:5(4Z,7Z,10Z,13Z,16Z)/16:0); PIP(22:5(7Z,10Z,13Z,16Z,19Z)/16:0); PIP2(16:0/16:0); PIP2(16:0/16:1(9Z)); PIP2(16:0/16:2(9Z,12Z)); PIP2(16:0/18:0); PIP2(16:0/18:1(11Z)); PIP2(16:0/18:1(9Z)); PIP2(16:0/18:2(9Z,12Z)); PIP2(16:0/20:1(11Z)); PIP2(16:0/20:2(11Z,14Z)); PIP2(16:0/20:3(5Z,8Z,11Z)); PIP2(16:0/20:3(8Z,11Z,14Z)); PIP2(16:0/20:4(5Z,8Z,11Z,14Z)); PIP2(16:0/20:4(8Z,11Z,14Z,17Z)); PIP2(16:0/22:2(13Z,16Z)); PIP2(16:0/22:3(10Z,13Z,16Z)); PIP2(16:0/22:4(10Z,13Z,16Z,19Z)); PIP2(16:0/22:4(7Z,10Z,13Z,16Z)); PIP2(16:0/22:5(4Z,7Z,10Z,13Z,16Z)); PIP2(16:0/22:5(7Z,10Z,13Z,16Z,19Z)); PIP2(16:1(9Z)/16:0); PIP2(16:1(9Z)/16:1(9Z)); PIP2(16:1(9Z)/18:0); PIP2(16:1(9Z)/18:1(11Z)); PIP2(16:1(9Z)/18:1(9Z)); PIP2(16:2(9Z,12Z)/16:0); PIP2(16:2(9Z,12Z)/18:0); PIP2(16:2(9Z,12Z)/22:3(10Z,13Z,16Z)); PIP2(18:0/16:0); PIP2(18:0/16:1(9Z)); PIP2(18:0/16:2(9Z,12Z)); PIP2(18:0/18:1(11Z)); PIP2(18:0/18:1(9Z)); PIP2(18:0/18:2(9Z,12Z)); PIP2(18:0/18:3(6Z,9Z,12Z)); PIP2(18:0/18:3(9Z,12Z,15Z)); PIP2(18:0/20:2(11Z,14Z)); PIP2(18:0/20:3(5Z,8Z,11Z)); PIP2(18:0/20:3(8Z,11Z,14Z)); PIP2(18:0/20:4(5Z,8Z,11Z,14Z)); PIP2(18:0/20:4(8Z,11Z,14Z,17Z)); PIP2(18:1(11Z)/16:0); PIP2(18:1(11Z)/16:1(9Z)); PIP2(18:1(11Z)/18:0); PIP2(18:1(11Z)/18:1(11Z)); PIP2(18:1(11Z)/18:1(9Z)); PIP2(18:1(11Z)/18:2(9Z,12Z)); PIP2(18:1(11Z)/18:3(6Z,9Z,12Z)); PIP2(18:1(11Z)/18:3(9Z,12Z,15Z)); PIP2(18:1(11Z)/20:1(11Z)); PIP2(18:1(11Z)/20:3(5Z,8Z,11Z)); PIP2(18:1(11Z)/20:3(8Z,11Z,14Z)); PIP2(18:1(11Z)/20:4(5Z,8Z,11Z,14Z)); PIP2(18:1(11Z)/20:4(8Z,11Z,14Z,17Z)); PIP2(18:1(9Z)/16:0); PIP2(18:1(9Z)/16:1(9Z)); PIP2(18:1(9Z)/18:0); PIP2(18:1(9Z)/18:1(11Z)); PIP2(18:1(9Z)/18:1(9Z)); PIP2(18:1(9Z)/18:2(9Z,12Z)); PIP2(18:1(9Z)/18:3(6Z,9Z,12Z)); PIP2(18:1(9Z)/18:3(9Z,12Z,15Z)); PIP2(18:1(9Z)/20:1(11Z)); PIP2(18:1(9Z)/20:3(5Z,8Z,11Z)); PIP2(18:1(9Z)/20:3(8Z,11Z,14Z)); PIP2(18:1(9Z)/20:4(5Z,8Z,11Z,14Z)); PIP2(18:1(9Z)/20:4(8Z,11Z,14Z,17Z)); PIP2(18:2(9Z,12Z)/16:0); PIP2(18:2(9Z,12Z)/18:0); PIP2(18:2(9Z,12Z)/18:1(11Z)); PIP2(18:2(9Z,12Z)/18:1(9Z)); PIP2(18:2(9Z,12Z)/18:2(9Z,12Z)); PIP2(18:2(9Z,12Z)/20:0); PIP2(18:2(9Z,12Z)/20:1(11Z)); PIP2(18:2(9Z,12Z)/20:2(11Z,14Z)); PIP2(18:2(9Z,12Z)/20:3(5Z,8Z,11Z)); PIP2(18:2(9Z,12Z)/20:3(8Z,11Z,14Z)); PIP2(18:3(6Z,9Z,12Z)/18:0); PIP2(18:3(6Z,9Z,12Z)/18:1(11Z)); PIP2(18:3(6Z,9Z,12Z)/18:1(9Z)); PIP2(18:3(9Z,12Z,15Z)/18:0); PIP2(18:3(9Z,12Z,15Z)/18:1(11Z)); PIP2(18:3(9Z,12Z,15Z)/18:1(9Z)); PIP2(20:0/18:2(9Z,12Z)); PIP2(20:1(11Z)/16:0); PIP2(20:1(11Z)/18:1(11Z)); PIP2(20:1(11Z)/18:1(9Z)); PIP2(20:1(11Z)/18:2(9Z,12Z)); PIP2(20:2(11Z,14Z)/16:0); PIP2(20:2(11Z,14Z)/18:0); PIP2(20:2(11Z,14Z)/18:2(9Z,12Z)); PIP2(20:3(5Z,8Z,11Z)/16:0); PIP2(20:3(5Z,8Z,11Z)/18:0); PIP2(20:3(5Z,8Z,11Z)/18:1(11Z)); PIP2(20:3(5Z,8Z,11Z)/18:1(9Z)); PIP2(20:3(5Z,8Z,11Z)/18:2(9Z,12Z)); PIP2(20:3(8Z,11Z,14Z)/16:0); PIP2(20:3(8Z,11Z,14Z)/18:0); PIP2(20:3(8Z,11Z,14Z)/18:1(11Z)); PIP2(20:3(8Z,11Z,14Z)/18:1(9Z)); PIP2(20:3(8Z,11Z,14Z)/18:2(9Z,12Z)); PIP2(20:4(5Z,8Z,11Z,14Z)/16:0); PIP2(20:4(5Z,8Z,11Z,14Z)/18:0); PIP2(20:4(5Z,8Z,11Z,14Z)/18:1(11Z)); PIP2(20:4(5Z,8Z,11Z,14Z)/18:1(9Z)); PIP2(20:4(8Z,11Z,14Z,17Z)/16:0); PIP2(20:4(8Z,11Z,14Z,17Z)/18:0); PIP2(20:4(8Z,11Z,14Z,17Z)/18:1(11Z)); PIP2(20:4(8Z,11Z,14Z,17Z)/18:1(9Z)); PIP2(22:2(13Z,16Z)/16:0); PIP2(22:3(10Z,13Z,16Z)/16:0); PIP2(22:3(10Z,13Z,16Z)/16:2(9Z,12Z)); PIP2(22:4(10Z,13Z,16Z,19Z)/16:0); PIP2(22:4(7Z,10Z,13Z,16Z)/16:0); PIP2(22:5(4Z,7Z,10Z,13Z,16Z)/16:0); PIP2(22:5(7Z,10Z,13Z,16Z,19Z)/16:0); PIP3(16:0/16:0); PIP3(16:0/16:1(9Z)); PIP3(16:0/18:1(11Z)); PIP3(16:0/18:1(9Z)); PIP3(18:0/16:1(9Z)); PIP3(18:0/18:1(11Z)); PIP3(18:0/18:1(9Z)); PIP3(18:1(11Z)/18:1(11Z)); PIP3(18:1(11Z)/18:1(9Z)); PIP3(18:1(11Z)/20:3(5Z,8Z,11Z)); PIP3(18:1(11Z)/20:3(8Z,11Z,14Z)); PIP3(18:1(9Z)/18:1(11Z)); PIP3(18:1(9Z)/18:1(9Z)); PIP3(18:1(9Z)/20:3(5Z,8Z,11Z)); PIP3(18:1(9Z)/20:3(8Z,11Z,14Z)); PIP3(18:2(9Z,12Z)/20:1(11Z)); Uridine diphosphate-N-acetylglucosamine; Uridine 5'-diphosphate; Cer(d18:1/12:0); Cer(d18:1/18:1(9Z)); Cer(d18:1/16:0); Cer(d18:1/18:0); Cer(d18:1/20:0); Cer(d18:1/22:0); Cer(d18:1/24:1(15Z)); Cer(d18:1/26:0); Cer(d18:1/24:0); Cer(d18:1/25:0); Cer(t18:0/16:0); Cer(d18:1/23:0); Cer(d18:0/12:0); Cer(d18:0/14:0); Cer(d18:0/16:0); Cer(d18:0/18:0); Cer(d18:0/18:1(11Z)); Cer(d18:0/18:1(9Z)); Cer(d18:0/20:0); Cer(d18:0/22:0); Cer(d18:0/22:1(13Z)); Cer(d18:0/23:0); Cer(d18:0/24:0); Cer(d18:0/24:1(15Z)); Cer(d18:0/25:0); Cer(d18:0/26:0); Cer(d18:0/26:1(17Z)); Cer(d18:1/14:0); Cer(d18:1/18:1(11Z)); Cer(d18:1/22:1(13Z)); Sphingosine; Sphingosine 1-phosphate; Glucosylsphingosine; Galactosylsphingosine; Phytosphingosine; Phytosphingosine-1-P; Sphinganine; Sphinganine 1-phosphate; 3-Dehydrosphinganine; 3-O-Sulfogalactosylceramide (d18:1/24:0); Galabiosylceramide (d18:1/9Z-18:1); Galabiosylceramide (d18:1/16:0); Galabiosylceramide (d18:1/18:0); Galabiosylceramide (d18:1/20:0); Galabiosylceramide (d18:1/22:0); Galabiosylceramide (d18:1/24:1(15Z)); Galabiosylceramide (d18:1/26:1(17Z)); Galabiosylceramide (d18:1/26:0); Galabiosylceramide (d18:1/24:0); Galabiosylceramide (d18:1/25:0); LacCer(d18:1/12:0); LacCer(d18:1/24:1(15Z)); LacCer(d18:1/26:1(17Z)); LacCer(d18:1/26:0); LacCer(d18:1/25:0); Trihexosylceramide (d18:1/12:0); Trihexosylceramide (d18:1/9Z-18:1); Trihexosylceramide (d18:1/16:0); Trihexosylceramide (d18:1/18:0); Trihexosylceramide (d18:1/20:0); Trihexosylceramide (d18:1/22:0); Trihexosylceramide (d18:1/24:1(15Z)); Trihexosylceramide (d18:1/26:1(17Z)); Trihexosylceramide (d18:1/24:0); Trihexosylceramide (d18:1/25:0); Tetrahexosylceramide (d18:1/12:0); Tetrahexosylceramide (d18:1/9Z-18:1); Tetrahexosylceramide (d18:1/16:0); Tetrahexosylceramide (d18:1/18:0); Tetrahexosylceramide (d18:1/20:0); Tetrahexosylceramide (d18:1/22:0); Tetrahexosylceramide (d18:1/24:1(15Z)); Tetrahexosylceramide (d18:1/26:1(17Z)); Tetrahexosylceramide (d18:1/26:0); Tetrahexosylceramide (d18:1/24:0); Tetrahexosylceramide (d18:1/25:0); GlcCer(d18:1/12:0); GlcCer(d18:1/9Z-18:1); GlcCer(d18:1/16:0); GlcCer(d18:1/18:0); GlcCer(d18:1/20:0); GlcCer(d18:1/22:0); GlcCer(d18:1/24:1(15Z)); GlcCer(d18:1/26:1(17Z)); GlcCer(d18:1/26:0); GlcCer(d18:1/24:0); GlcCer(d18:1/25:0); LacCer(d18:1/16:0); Dihydroceramide; Galactosylceramide (d18:1/16:0); Galactosylceramide (d18:1/18:0); Galactosylceramide (d18:1/20:0); Galactosylceramide (d18:1/22:0); Galactosylceramide (d18:1/24:1(15Z)); Galactosylceramide (d18:1/26:1(17Z)); Galactosylceramide (d18:1/18:1(9Z)); LacCer(d18:1/18:0); Lactosyceramide (d18:1/18:1(9Z)); LacCer(d18:1/22:0); LacCer(d18:1/24:0); Inositol-P-ceramide; Mannosyl-diinositol-phosphorylceramide; Mannosyl-inositol-phosphorylceramide; 3-O-Sulfogalactosylceramide (d18:1/12:0); 3-O-Sulfogalactosylceramide (d18:1/14:0); 3-O-Sulfogalactosylceramide (d18:1/16:0); 3-O-Sulfogalactosylceramide (d18:1/18:0); 3-O-Sulfogalactosylceramide (d18:1/20:0); 3-O-Sulfogalactosylceramide (d18:1/22:0); 3-O-Sulfogalactosylceramide (d18:1/18:1(9Z)); 3-O-Sulfogalactosylceramide (d18:1/24:1(15Z)); 3-O-Sulfogalactosylceramide (d18:1/26:1(17Z)); Galactosylceramide (d18:1/12:0); Galactosylceramide (d18:1/14:0); SM(d18:1/18:0); SM(d18:0/16:0); SM(d18:1/16:0); SM(d16:1/24:1(15Z)); SM(d17:1/24:0); SM(d17:1/24:1(15Z)); SM(d18:1/24:0); SM(d18:1/26:0); SM(d19:1/24:1(15Z)); SM(d18:0/12:0); SM(d18:0/14:0); SM(d18:0/18:0); SM(d18:0/18:1(11Z)); SM(d18:0/18:1(9Z)); SM(d18:0/20:0); SM(d18:0/22:0); SM(d18:0/22:1(13Z)); SM(d18:0/23:0); SM(d18:0/24:0); SM(d18:0/24:1(15Z)); SM(d18:1/12:0); SM(d18:1/14:0); SM(d18:1/18:1(11Z)); SM(d18:1/18:1(9Z)); SM(d18:1/20:0)